Bquint_GEM (Emigarsan/Bartonella_analysis): Transport
Organism: Bartonella quintana str. Toulouse
24 reactions and 47 genes.
The model file names no subsystems; reactions are grouped by the subsystem or pathway that their identifiers have in BiGG, VMH, KEGG or MetaCyc, so a group may be only a fragment of its pathway.

- H2O [cytosol_0] + ATP [cytosol_0] + Glycerol-3-phosphate [extracellular_0] → ADP [cytosol_0] + Phosphate [cytosol_0] + H+ [cytosol_0] + Glycerol-3-phosphate [cytosol_0]. ATP phosphohydrolase glycerol 3 phosphate importing (EC 3.6.3.20, 7.6.2.j), encoded by 283165.10.peg.221 and 283165.10.peg.224 and 283165.10.peg.222 and 283165.10.peg.223. MetaNetX MNXR100320.
- H2O [cytosol_0] + ATP [cytosol_0] + Phosphate [extracellular_0] → ADP [cytosol_0] + 2 Phosphate [cytosol_0] + H+ [cytosol_0]. phosphate transporting ATPase (EC 3.6.3.27, 3.A.1.7.-, 7.3.2.1), encoded by 283165.10.peg.292 and 283165.10.peg.295 and 283165.10.peg.294 and 283165.10.peg.293. MetaNetX MNXR102870.
- L-Serine [extracellular_0] + H+ [extracellular_0] → L-Serine [cytosol_0] + H+ [cytosol_0]. SERt2 (EC 2.A.42.-.-), encoded by 283165.10.peg.997. MetaNetX MNXR104352.
- H2O [cytosol_0] + ATP [cytosol_0] + Cys X dimer [extracellular_0] → ADP [cytosol_0] + Phosphate [cytosol_0] + H+ [cytosol_0] + Cys X dimer [cytosol_0]. Gly-Cys ABC transporters (EC 3.A.1.5.-), encoded by 283165.10.peg.1118 and 283165.10.peg.1119 and 283165.10.peg.1120 and 283165.10.peg.1121 and (283165.10.peg.1122 or 283165.10.peg.1123) and Transporte.5. MetaNetX MNXR137158.
- H2O [cytosol_0] + ATP [cytosol_0] + 2 Citrate [extracellular_0] + fe3 [extracellular_0] → ADP [cytosol_0] + Phosphate [cytosol_0] + H+ [cytosol_0] + 2 Citrate [cytosol_0] + fe3 [cytosol_0]. iron (III) dicitrate transport via ABC system, encoded by 283165.10.peg.1209 and 283165.10.peg.1210 and 283165.10.peg.1211 and 283165.10.peg.1212. MetaNetX MNXR99538.
- H2O [cytosol_0] + ATP [cytosol_0] + Mg [extracellular_0] → ADP [cytosol_0] + Phosphate [cytosol_0] + H+ [cytosol_0] + Mg [cytosol_0]. Mg2 plus importing ATPase (EC 3.6.3.2, 7.2.2.m), encoded by 283165.10.peg.a.13. MetaNetX MNXR101505.
- H2O [cytosol_0] + ATP [cytosol_0] + L-Isoleucine [extracellular_0] → ADP [cytosol_0] + Phosphate [cytosol_0] + H+ [cytosol_0] + L-Isoleucine [cytosol_0]. nonpolar amino acid transporting ATPase (EC 3.6.3.22), encoded by 283165.10.peg.758 and 283165.10.peg.754 and 283165.10.peg.756 and 283165.10.peg.757 and 283165.10.peg.755. MetaNetX MNXR100821.
- H2O [cytosol_0] + ATP [cytosol_0] + BIOT [extracellular_0] → ADP [cytosol_0] + Phosphate [cytosol_0] + H+ [cytosol_0] + BIOT [cytosol_0]. Biotin ABC transporter, encoded by 283165.10.peg.339 and 283165.10.peg.340 and 283165.10.peg.341. MetaNetX MNXR134811.
- H2O [cytosol_0] + ATP [cytosol_0] + Mn2+ [extracellular_0] → ADP [cytosol_0] + Phosphate [cytosol_0] + Mn2+ [cytosol_0] + H+ [cytosol_0]. ABC type manganese permease complex (EC 3.6.3.35, 3.A.1.15.-, 7.2.2.c), encoded by 283165.10.peg.100 and 283165.10.peg.97 and 283165.10.peg.98 and 283165.10.peg.99. Rhea 17366; MetaNetX MNXR101680.
- H2O [cytosol_0] + ATP [cytosol_0] + Met X dimer [extracellular_0] → ADP [cytosol_0] + Phosphate [cytosol_0] + H+ [cytosol_0] + Met X dimer [cytosol_0]. Dipeptide transport via ABC system (met-ala) (EC 3.A.1.5.-), encoded by 283165.10.peg.1118 and 283165.10.peg.1119 and 283165.10.peg.1120 and 283165.10.peg.1121 and (283165.10.peg.1122 or 283165.10.peg.1123) and Transporte.5. MetaNetX MNXR97470.
- H2O [cytosol_0] + ATP [cytosol_0] + L-Valine [extracellular_0] → ADP [cytosol_0] + Phosphate [cytosol_0] + H+ [cytosol_0] + L-Valine [cytosol_0]. nonpolar amino acid transporting ATPase (EC 3.6.3.22), encoded by 283165.10.peg.758 and 283165.10.peg.754 and 283165.10.peg.756 and 283165.10.peg.757 and 283165.10.peg.755. MetaNetX MNXR105187.
- H+ [extracellular_0] + Folate [extracellular_0] → H+ [cytosol_0] + Folate [cytosol_0]. folate transport via proton simport, encoded by Transporte.2. MetaNetX MNXR99612.
- H+ [extracellular_0] + beta-Alanine [extracellular_0] → H+ [cytosol_0] + beta-Alanine [cytosol_0]. rxna0032_c0, encoded by 283165.10.peg.997.
- H2O [cytosol_0] + ATP [cytosol_0] + L-Threonine [extracellular_0] → ADP [cytosol_0] + Phosphate [cytosol_0] + H+ [cytosol_0] + L-Threonine [cytosol_0]. rxna0033_c0, encoded by 283165.10.peg.758 and 283165.10.peg.754 and 283165.10.peg.756 and 283165.10.peg.757 and 283165.10.peg.755.
- H2O [cytosol_0] + ATP [cytosol_0] + L-Arginine [extracellular_0] → ADP [cytosol_0] + Phosphate [cytosol_0] + L-Arginine [cytosol_0] + H+ [cytosol_0]. rxna0034_c0, encoded by 283165.10.peg.a.15.
- H2O [cytosol_0] + ATP [cytosol_0] + L-Glutamine [extracellular_0] → ADP [cytosol_0] + Phosphate [cytosol_0] + L-Glutamine [cytosol_0] + H+ [cytosol_0]. rxna0036_c0, encoded by 283165.10.peg.975 and 283165.10.peg.972 and 283165.10.peg.974 and 283165.10.peg.973.
- H2O [cytosol_0] + ATP [cytosol_0] + L-Asparagine [extracellular_0] → ADP [cytosol_0] + Phosphate [cytosol_0] + H+ [cytosol_0] + L-Asparagine [cytosol_0]. rxna0037_c0, encoded by 283165.10.peg.975 and 283165.10.peg.972 and 283165.10.peg.974 and 283165.10.peg.973.
- H+ [extracellular_0] + L-Histidine [extracellular_0] ⇌ H+ [cytosol_0] + L-Histidine [cytosol_0]. rxna0038_c0, encoded by 283165.10.peg.800.
- H+ [extracellular_0] + Cl- [extracellular_0] → H+ [cytosol_0] + Cl- [cytosol_0]. chlorideion transport out via diffusion, encoded by 283165.10.peg.a.14. MetaNetX MNXR96797.
- H2O [cytosol_0] + ATP [cytosol_0] + Hemin [extracellular_0] ⇌ ADP [cytosol_0] + Phosphate [cytosol_0] + H+ [cytosol_0] + Hemin [cytosol_0]. rxna0041_c0, encoded by 283165.10.peg.a.10 and 283165.10.peg.a.11 and 283165.10.peg.a.12.
- Cu2+ [extracellular_0] + H+ [cytosol_0] → Cu2+ [cytosol_0] + H+ [extracellular_0]. Copper transport via ABC system, encoded by 283165.10.peg.358. MetaNetX MNXR96952.
- H2O [cytosol_0] + ATP [cytosol_0] + Heme [cytosol_0] → ADP [cytosol_0] + Phosphate [cytosol_0] + Heme [extracellular_0] + H+ [cytosol_0]. Heme transport via ABC system, encoded by 283165.10.peg.a.10 and 283165.10.peg.a.11 and 283165.10.peg.a.12. MetaNetX MNXR142131.
- H2O [cytosol_0] + ATP [cytosol_0] + Fe2+ [extracellular_0] → ADP [cytosol_0] + Phosphate [cytosol_0] + H+ [cytosol_0] + Fe2+ [cytosol_0]. rxna0048_c0, encoded by Transporte.3.
- Nicotinamide [extracellular_0] ⇌ Nicotinamide [cytosol_0]. rxna0049_c0, encoded by Transporte.4.